# Streptomycin biosynthesis - Burkholderia thailandensis H0587
KEGG pathway btz00521
Organism: Burkholderia thailandensis H0587 (Prokaryotes > Bacteria > Betaproteobacteria > Burkholderia)
Projected from a reference pathway through KEGG orthologs, so not all of it need apply to this organism.
Class: Metabolism > Biosynthesis of other secondary metabolites

Streptomycin is an aminocyclitol-aminoglycoside antibiotic produced by Streptomyces griseus. Streptomycin consists of aminocyclitol (streptidine), 6-deoxyhexose (streptose), and N-methyl-L-glucosamine moieties, which are formed by independent biosynthetic pathways. All of the moieties are derived from D-glucose. The streptidine moiety is synthesized via myo-inositol, which is then oxidized at C-1 and transaminated to give scyllo-inosamine. After phosphorylation, the compound is transamidinated by arginine. The same procedure is repeated at the C-3 position. The streptose moiety is made from D-glucose via a dTDP-glucose pathway. The exact biosynthetic route for the N-methyl-L-glucosamine moiety is unknown, though the biosynthetic gene cluster have been proposed.

dTDP-L-Rha biosynthesis, Glc-1P => dTDP-L-Rha (module M00793, complete in this genome):
(1) D-Glucose 1-phosphate => dTDP-glucose. dTTP + D-Glucose 1-phosphate <=> Diphosphate + dTDP-glucose (R02328, EC 2.7.7.24). Catalysed by glucose-1-phosphate thymidylyltransferase: rfbA (BTL_1143).
(2) dTDP-glucose => dTDP-4-oxo-6-deoxy-D-glucose. dTDP-glucose <=> dTDP-4-oxo-6-deoxy-D-glucose + H2O (R06513, EC 4.2.1.46). Catalysed by dTDP-glucose 4,6-dehydratase: rfbB (BTL_1142).
(3) dTDP-4-oxo-6-deoxy-D-glucose <=> dTDP-4-dehydro-beta-L-rhamnose (R06514, EC 5.1.3.13). Catalysed by dTDP-4-dehydrorhamnose 3,5-epimerase: rfbC (BTL_1144).
(4) dTDP-4-dehydro-beta-L-rhamnose => dTDP-L-rhamnose. dTDP-L-rhamnose + NADP+ <=> dTDP-4-dehydro-beta-L-rhamnose + NADPH + H+ (R02777, EC 1.1.1.133). Catalysed by dTDP-4-dehydrorhamnose reductase: rfbD (BTL_1145).

Further reactions:
- D-Glucose 1-phosphate <=> D-Glucose 6-phosphate (R08639, EC 5.4.2.2). Catalysed by phosphomannomutase / phosphoglucomutase: BTL_1162.
- 1D-myo-Inositol 3-phosphate => myo-Inositol. 1D-myo-Inositol 3-phosphate + H2O <=> myo-Inositol + Orthophosphate (R01187, EC 3.1.3.25). Catalysed by myo-inositol-1(or 4)-monophosphatase: BTL_1619.
- myo-Inositol => 2,4,6/3,5-Pentahydroxycyclohexanone. myo-Inositol + NAD+ <=> 2,4,6/3,5-Pentahydroxycyclohexanone + NADH + H+ (R01183, EC 1.1.1.18). Catalysed by myo-inositol 2-dehydrogenase / D-chiro-inositol 1-dehydrogenase: BTL_2310, BTL_2311.
- D-Glucose => D-Glucose 6-phosphate. ATP + D-Glucose <=> ADP + D-Glucose 6-phosphate (R00299, EC 2.7.1.2). Catalysed by glucokinase: glk (BTL_1222).

Compounds on the reference map, across all species:
D-Glucose; D-Glucose 6-phosphate; D-Glucose 1-phosphate; myo-Inositol; Streptomycin; dTDP-4-dehydro-beta-L-rhamnose; 2,4,6/3,5-Pentahydroxycyclohexanone; dTDP-glucose; Streptidine 6-phosphate; Streptomycin 6-phosphate; 1-Amino-1-deoxy-scyllo-inositol; Dihydrostreptomycin 6-phosphate; 1-Amino-1-deoxy-scyllo-inositol 4-phosphate; 1-Guanidino-1-deoxy-scyllo-inositol 4-phosphate; 1D-1-Guanidino-3-amino-1,3-dideoxy-scyllo-inositol; dTDP-L-rhamnose; dTDP-L-dihydrostreptose; 1D-myo-Inositol 3-phosphate; 1-Guanidino-1-deoxy-scyllo-inositol; 1D-1-Guanidino-1-deoxy-3-dehydro-scyllo-inositol; O-(1->4)-alpha-L-Dihydrostreptosyl-streptidine 6-phosphate; NDP-N-methyl-L-glucosamine; N1-Amidinostreptamine 6-phosphate; dTDP-4-oxo-6-deoxy-D-glucose

Modules complete in this genome:
- dTDP-L-Rha biosynthesis, Glc-1P => dTDP-L-Rha (M00793)

Related pathways:
- Polyketide sugar unit biosynthesis
